# Amino sugar and nucleotide sugar metabolism - Pyrococcus furiosus COM1
KEGG pathway pfi00520
Organism: Pyrococcus furiosus COM1 (Prokaryotes > Archaea > Methanobacteriota > Pyrococcus)
Derived from the reference map by orthology, which does not show that the pathway is active here.
Class: Metabolism > Glycan biosynthesis and metabolism

[UDP-GlcNAc biosynthesis, prokaryotes, Fru-6P => UDP-GlcNAc (module M00909, complete in this genome)]
1. D-Fructose 6-phosphate => D-Glucosamine 6-phosphate. L-Glutamine + D-Fructose 6-phosphate <=> L-Glutamate + D-Glucosamine 6-phosphate (R00768, EC 2.6.1.16). Catalysed by glutamine---fructose-6-phosphate transaminase (isomerizing): PFC_07415, PFC_00955.
2. D-Glucosamine 6-phosphate <=> alpha-D-Glucosamine 1-phosphate. alpha-D-Glucosamine 1-phosphate <=> D-Glucosamine 6-phosphate (R02060, EC 5.4.2.10). Catalysed by phosphoglucosamine mutase: glmM (PFC_03505).
3. alpha-D-Glucosamine 1-phosphate => N-Acetyl-alpha-D-glucosamine 1-phosphate. Acetyl-CoA + alpha-D-Glucosamine 1-phosphate <=> CoA + N-Acetyl-alpha-D-glucosamine 1-phosphate (R05332, EC 2.3.1.157). Catalysed by UDP-N-acetylglucosamine diphosphorylase / glucose-1-phosphate thymidylyltransferase / UDP-N-acetylgalactosamine diphosphorylase / glucosamine-1-phosphate N-acetyltransferase / galactosamine-1-phosphate N-acetyltransferase: PFC_00225.
4. N-Acetyl-alpha-D-glucosamine 1-phosphate => UDP-N-acetyl-alpha-D-glucosamine. UTP + N-Acetyl-alpha-D-glucosamine 1-phosphate <=> Diphosphate + UDP-N-acetyl-alpha-D-glucosamine (R00416, EC 2.7.7.23). Catalysed by UDP-N-acetylglucosamine diphosphorylase / glucose-1-phosphate thymidylyltransferase / UDP-N-acetylgalactosamine diphosphorylase / glucosamine-1-phosphate N-acetyltransferase / galactosamine-1-phosphate N-acetyltransferase: PFC_00225.

[GDP-Man biosynthesis, Fru-6P => GDP-Man (module M01000, complete in this genome)]
1. D-Fructose 6-phosphate <=> D-Mannose 6-phosphate. D-Mannose 6-phosphate <=> D-Fructose 6-phosphate (R00772, EC 5.3.1.8). Catalysed by mannose-1-phosphate guanylyltransferase / mannose-6-phosphate isomerase: PFC_02075.
2. D-Mannose 6-phosphate <=> D-Mannose 1-phosphate (R01818, EC 5.4.2.8). Catalysed by phosphomannomutase / phosphoglucomutase: PFC_02070.
3. D-Mannose 1-phosphate <=> GDP-mannose. GTP + D-Mannose 1-phosphate <=> Diphosphate + GDP-mannose (R00885, EC 2.7.7.13). Catalysed by mannose-1-phosphate guanylyltransferase: PFC_03550, PFC_09965; mannose-1-phosphate guanylyltransferase / mannose-6-phosphate isomerase: PFC_02075.

[UDP-Gal biosynthesis, Gal => UDP-Gal (module M00554, complete in this genome)]
1. alpha-D-Galactose => alpha-D-Galactose 1-phosphate. ATP + alpha-D-Galactose <=> ADP + alpha-D-Galactose 1-phosphate (R01092, EC 2.7.1.6). Catalysed by galactokinase: PFC_01340.
2. alpha-D-Galactose 1-phosphate <=> UDP-alpha-D-galactose. UDP-glucose + alpha-D-Galactose 1-phosphate <=> D-Glucose 1-phosphate + UDP-alpha-D-galactose (R00955, EC 2.7.7.12). Catalysed by UDPglucose--hexose-1-phosphate uridylyltransferase: PFC_01320.

[UDP-GalNAc biosynthesis, Fru-6P => UDP-GalNAc (module M01002, partly present)]
1. D-Fructose 6-phosphate => D-Glucosamine 6-phosphate. Reaction R00768 (PFC_07415, PFC_00955), as in step 1 of module M00909.
2. D-Glucosamine 6-phosphate <=> D-Galactosamine 6-phosphate. Reaction R12220. No gene is listed for this step.
3. D-Galactosamine 6-phosphate <=> alpha-D-Galactosamine 1-phosphate. Reaction R12221. No gene is listed for this step.
4. alpha-D-Galactosamine 1-phosphate => N-Acetyl-alpha-D-galactosamine 1-phosphate. Acetyl-CoA + alpha-D-Galactosamine 1-phosphate <=> CoA + N-Acetyl-alpha-D-galactosamine 1-phosphate (R12242, EC 2.3.1.276). Catalysed by UDP-N-acetylglucosamine diphosphorylase / glucose-1-phosphate thymidylyltransferase / UDP-N-acetylgalactosamine diphosphorylase / glucosamine-1-phosphate N-acetyltransferase / galactosamine-1-phosphate N-acetyltransferase: PFC_00225.
5. N-Acetyl-alpha-D-galactosamine 1-phosphate <=> UDP-N-acetyl-D-galactosamine. UTP + N-Acetyl-alpha-D-galactosamine 1-phosphate <=> Diphosphate + UDP-N-acetyl-D-galactosamine (R10183, EC 2.7.7.83). Catalysed by UDP-N-acetylglucosamine diphosphorylase / glucose-1-phosphate thymidylyltransferase / UDP-N-acetylgalactosamine diphosphorylase / glucosamine-1-phosphate N-acetyltransferase / galactosamine-1-phosphate N-acetyltransferase: PFC_00225.

[UDP-Glc biosynthesis, Glc => UDP-Glc (module M00549, partly present)]
1. alpha-D-Glucose => alpha-D-Glucose 6-phosphate. Reaction R01786 or R02189. No gene is listed for this step.
2. alpha-D-Glucose 6-phosphate <=> D-Glucose 1-phosphate. D-Glucose 1-phosphate <=> alpha-D-Glucose 6-phosphate (R00959, EC 5.4.2.2). Catalysed by phosphomannomutase / phosphoglucomutase: PFC_02070.
3. D-Glucose 1-phosphate <=> UDP-glucose. UTP + D-Glucose 1-phosphate <=> Diphosphate + UDP-glucose (R00289, EC 2.7.7.9). Catalysed by UTP--glucose-1-phosphate uridylyltransferase: PFC_03005, PFC_05995.

[UDP-Xyl/L-Ara biosynthesis, UDP-Glc => UDP-Xyl => UDP-L-Ala (module M00997, partly present)]
1. UDP-glucose => UDP-glucuronate. UDP-glucose + H2O + 2 NAD+ <=> UDP-glucuronate + 2 NADH + 2 H+ (R00286, EC 1.1.1.22). Catalysed by UDPglucose 6-dehydrogenase: PFC_03010, PFC_05990.
2. UDP-glucuronate => UDP-D-xylose. UDP-glucuronate <=> UDP-D-xylose + CO2 (R01384, EC 4.1.1.35). Catalysed by UDP-glucuronate decarboxylase: PFC_06000.
3. UDP-D-xylose <=> UDP-L-arabinose. Reaction R01473. No gene is listed for this step.

[Further reactions]
  UDP-glucose <=> UDP-alpha-D-galactose (R00291, EC 5.1.3.2). Catalysed by UDP-glucose 4-epimerase: PFC_01100, PFC_09650.
  UDP-N-acetyl-alpha-D-glucosamine <=> UDP-N-acetyl-D-mannosamine (R00420, EC 5.1.3.14). Catalysed by UDP-N-acetylglucosamine 2-epimerase (non-hydrolysing): PFC_10455.
  Chitin => N-Acetyl-D-glucosamine. Chitin + H2O <=> N-Acetyl-D-glucosamine + Chitin (R01206, EC 3.2.1.14). Catalysed by chitinase: PFC_05385.
  Chitin => Chitobiose. Chitin + H2O <=> Chitobiose + Chitin (R02334, EC 3.2.1.14). Catalysed by chitinase: PFC_05385.
  alpha-D-Glucose 6-phosphate <=> beta-D-Fructose 6-phosphate (R02740, EC 5.3.1.9). Catalysed by glucose-6-phosphate isomerase, archaeal: PFC_00035.
  alpha-D-Glucose 6-phosphate <=> D-Fructose 6-phosphate (R13199, EC 5.3.1.9). Catalysed by glucose-6-phosphate isomerase, archaeal: PFC_00035.
  D-Glucose 1-phosphate => dTDP-glucose. dTTP + D-Glucose 1-phosphate <=> Diphosphate + dTDP-glucose (R02328, EC 2.7.7.24). Catalysed by UDP-N-acetylglucosamine diphosphorylase / glucose-1-phosphate thymidylyltransferase / UDP-N-acetylgalactosamine diphosphorylase / glucosamine-1-phosphate N-acetyltransferase / galactosamine-1-phosphate N-acetyltransferase: PFC_00225.
  D-Fructose => D-Fructose 6-phosphate. ATP + D-Fructose <=> ADP + D-Fructose 6-phosphate (R00760, EC 2.7.1.4). Catalysed by fructokinase: PFC_09910, PFC_06525.

[Other genes on the map]
  PFC_10450: UDP-N-acetyl-D-mannosaminuronate dehydrogenase [K02472; EC 1.1.1.336]
  PFC_02995: acetyl / acyl transferase-like protein [K13018; EC 2.3.1.201]
  PFC_03140: UDP-n-acetylglucosamine 2-epimerase [K13019; EC 5.1.3.23]

[Modules complete in this genome]
  UDP-Gal biosynthesis, Gal => UDP-Gal (M00554)
  UDP-GlcNAc biosynthesis, prokaryotes, Fru-6P => UDP-GlcNAc (M00909)
  GDP-Man biosynthesis, Fru-6P => GDP-Man (M01000)
